blankName (saracardoso/Metabolic_Models): Pentose and glucuronate interconversions
Organism: Homo sapiens
15 reactions and 13 genes.

- D-xylose + H+ + NADPH ⇌ NADP+ + xylitol in the cytosol. MAR04592 (EC 1.1.1.21), encoded by AKR1B1 or AKR1B10.
- NAD+ + xylitol → H+ + L-xylulose + NADH in the cytosol. MAR04591 (EC 1.1.1.15), encoded by PECR or MECR. PMID 13373783.
- H+ + L-xylulose + NADPH → NADP+ + xylitol in the cytosol. MAR04590 (EC 1.1.1.10), encoded by DCXR. PMID 28341, 4397414, 6821187.
- NAD+ + xylitol → D-xylulose + H+ + NADH in the cytosol. MAR04593 (EC 1.1.1.9), encoded by SORD. Closed in the default model.
- ADP + D-xylulose-5-phosphate + H+ ⇌ ATP + D-xylulose in the cytosol. MAR04595 (EC 2.7.1.17), encoded by XYLB.
- H+ + L-xylulose + NADH ⇌ L-arabitol + NAD+ in the cytosol. MAR08342, no gene assigned.
- 3-dehydro-L-gulonate + H+ ⇌ CO2 + L-xylulose in the cytosol. MAR08353, no gene assigned.
- H+ + L-arabinose + NADPH → L-arabitol + NADP+ in the cytosol. MAR08341 (EC 1.1.1.21, 1.1.1.2), encoded by AKR7A2 or AKR1B1 or AKR1A1.
- glucuronate + H+ + NADPH ⇌ L-gulonate + NADP+ in the endoplasmic reticulum. MAR08344, encoded by AKR1A1.
- 3-dehydro-L-gulonate + H+ + NADH ⇌ L-gulonate + NAD+ in the cytosol. MAR08352, encoded by CRYL1.
- glucuronate + H+ + NADPH ⇌ L-gulonate + NADP+ in the cytosol. MAR06537 (EC 1.1.1.2), encoded by AKR1A1. PMID 1748675.
- ATP + D-ribulose → ADP + H+ + ribulose-5-phosphate in the cytosol. MAR08726, encoded by RBKS.
- H2O + UDP-glucuronate → D-glucuronate 1-phosphate + 2 H+ + UMP in the cytosol. MAR08727 (EC 2.4.1.117), encoded by ALG5.
- D-glucuronate 1-phosphate + H2O → glucuronate + Pi in the cytosol. MAR08728, no gene assigned.
- H2O + UDP-glucuronate → glucuronate + H+ + UDP in the cytosol. MAR08729 (EC 4.1.1.35), encoded by UXS1.

Genes: DCXR, PECR, MECR, AKR1B1, AKR1B10, SORD, XYLB, AKR7A2, AKR1A1, CRYL1, RBKS, ALG5, UXS1